C5-Branched dibasic acid metabolism - Pseudomonas putida F1
KEGG pathway ppf00660
Organism: Pseudomonas putida F1 (Prokaryotes > Bacteria > other Gammaproteobacteria > Pseudomonas)
Derived from the reference map by orthology, which does not show that the pathway is active here.
Class: Metabolism > Carbohydrate metabolism

## Isoleucine biosynthesis, pyruvate => 2-oxobutanoate (module M00535, partly present)
(1) Pyruvate => (R)-2-Methylmalate. Reaction R07399. No gene is listed for this step.
(2) (R)-2-Methylmalate <=> 2-Methylmaleate. (R)-2-Methylmalate <=> 2-Methylmaleate + H2O (R03896, EC 4.2.1.35). Catalysed by 3-isopropylmalate/(R)-2-methylmalate dehydratase large subunit: Pput_3774, Pput_5022; 3-isopropylmalate/(R)-2-methylmalate dehydratase small subunit: Pput_5021, Pput_3773.
(3) 2-Methylmaleate <=> D-erythro-3-Methylmalate. 2-Methylmaleate + H2O <=> D-erythro-3-Methylmalate (R03898, EC 4.2.1.35). Catalysed by 3-isopropylmalate/(R)-2-methylmalate dehydratase large subunit: Pput_3774, Pput_5022; 3-isopropylmalate/(R)-2-methylmalate dehydratase small subunit: Pput_5021, Pput_3773.
(4) D-erythro-3-Methylmalate <=> 2-Oxobutanoate. 2-Oxobutanoate + CO2 + NADH + H+ <=> D-erythro-3-Methylmalate + NAD+ (R00994, EC 1.1.1.85). Catalysed by 3-isopropylmalate dehydrogenase: Pput_3771.

## Further reactions
- Pyruvate => Parapyruvate. Parapyruvate <=> 2 Pyruvate (R00008, EC 4.1.3.17). Catalysed by 4-hydroxy-4-methyl-2-oxoglutarate aldolase: Pput_1361, Pput_3204.
- Pyruvate => (S)-2-Acetolactate. (S)-2-Acetolactate + CO2 <=> 2 Pyruvate (R00226, EC 2.2.1.6). Catalysed by acetolactate synthase I/II/III large subunit: Pput_1191, Pput_4544, Pput_1484, Pput_2393, Pput_4329; acetolactate synthase I/III small subunit: Pput_4543.
- Itaconate <=> Itaconyl-CoA. ATP + Itaconate + CoA <=> ADP + Orthophosphate + Itaconyl-CoA (R02404, EC 6.2.1.5). Catalysed by succinyl-CoA synthetase alpha subunit: Pput_1669; succinyl-CoA synthetase beta subunit: Pput_1668.
